Path2Models BMID000000142715: beta-Alanine metabolism
Organism: Desulfitobacterium dehalogenans (strain ATCC 51507 / DSM 9161 / JW/IU-DC1)
4 reactions and 6 genes.
The model assigns no subsystems; reactions are grouped by the KEGG pathway of their KEGG reaction, so a group may be only a fragment of its pathway. Arrows are two-way because the pipeline did not curate directions.

reaction | equation | compartment | EC | gene rule | PMID
5,6-Dihydrouracil amidohydrolase | H2O + 5,6-dihydrouracil <-> H(+) + N-carbamoyl-beta-alaninate | intracellular | 3.5.2.2 | Desde_0313 or Desde_2408 | -
S-adenosylmethioninamine:spermidine 3-aminopropyltransferase | H(+) + 5'-S-methyl-5'-thioadenosine + spermine(4+) <-> spermidine(3+) + S-adenosylmethioninaminium | intracellular | 2.5.1.16, 2.5.1.22 | Desde_0164 or Desde_0981 | -
(R)-Pantoate:beta-alanine ligase (AMP-forming) | H(+) + diphosphate(3-) + AMP + (R)-pantothenate <-> beta-alanine zwitterion + ATP + (R)-pantoate | intracellular | 6.3.2.1 | Desde_0123 | -
L-aspartate 1-carboxy-lyase (beta-alanine-forming) | H(+) + L-aspartate(1-) <-> CO(2) + beta-alanine zwitterion | intracellular | 4.1.1.11, 4.1.1.15 | Desde_0124 | -